One subsystem of 895_or_mb1_mdr_rdr_dp_mb2_lib_bz_fix (JorgeAEP/JorgeEspejel_MasterThesis), a genome-scale metabolic model of an organism or community that the file does not name: 4 reactions and 7 genes.
The model file names no subsystems; reactions are grouped by the subsystem or pathway that their identifiers have in BiGG, VMH, KEGG or MetaCyc, so a group may be only a fragment of its pathway.

1. 4 Hydroxyphenylpyruvateoxygen oxidoreductase, EC 1.13.11.27
   3-(4-Hydroxyphenyl)pyruvate + O2 -> CO2 + Homogentisate  (cytosol)
   Genes: OKGECE_02807

2. Homogentisateoxygen 1 2 oxidoreductase  decyclizing, EC 1.13.11.5
   Homogentisate + O2 -> 4 Maleylacetoacetate + H+  (cytosol)
   Genes: OKGECE_02808

3. Maleylacetoacetate isomerase, EC 5.2.1.2
   4 Maleylacetoacetate -> 4 Fumarylacetoacetate  (cytosol)
   Genes: OKGECE_00765 or OKGECE_01706 or OKGECE_02810 or OKGECE_03574

4. Fumarylacetoacetase, EC 3.7.1.2
   4 Fumarylacetoacetate + H2O -> Acetoacetate + Fumarate + H+  (cytosol)
   Genes: OKGECE_02809

Subsystem: Tyrosine metabolism